AGORA2 Escherichia coli DEC11D: Arginine and proline metabolism
Organism: Escherichia coli DEC11D
44 reactions and 64 genes.

reaction | equation | compartment | EC | gene rule | PMID
1P4H2CBXLAH: 1-Pyrroline-4-hydroxy-2-carboxylate aminohydrolase (decyclizing) | 1-Pyrroline-4-hydroxy-2-carboxylate + H2O + H+ <=> 2,5-Dioxopentanoate + Ammonium | cytosol | 3.5.4.22 | BE97_RS20650 | -
5DOAN: 5-deoxyadenosine nuclosidase | 5-Deoxyadenosine + H2O => 5-deoxyribose + Adenine | cytosol | - | - | -
ACONMT: Trans-aconitate methyltransferase | trans-Aconitate + S-Adenosyl-L-methionine => E-3-carboxy-2-pentenedioate 6-methyl ester + S-Adenosyl-L-homocysteine | cytosol | 2.1.1.144 | WP_001286554.1 or BE97_RS15240 | -
MBPAOMT: S-Adenosyl-L-methionine:[myelin-basic-protein]-arginine N-omega methyltransferase | S-Adenosyl-L-methionine + [Myeline basic protein] L-arginine <=> S-Adenosyl-L-homocysteine + H+ + [Myeline basic protein] N(omega)-methyl-L-arginine | cytosol | - | WP_000096076.1 | -
ACOTA: acetylornithine transaminase | N(2)-acetyl-L-ornithine + 2-Oxoglutarate <=> 2-acetamido-5-oxopentanoate + L-glutamate | cytosol | 2.6.1.11 | 868189.3.4841_7.peg | -
GLU5K: glutamate 5-kinase | ATP + L-glutamate => ADP + L-Glutamate 5-phosphate | cytosol | 2.7.2.11 | 868189.3.667.peg | -
G5SDr: Glutamate-5-semialdehyde dehydrogenase, reversible | L-Glutamate 5-phosphate + H+ + NADPH <=> L-Glutamate 5-semialdehyde + NADP+ + phosphate | cytosol | 1.2.1.41 | 868189.3.668.peg | -
ORNTAC: ornithine transacetylase | N(2)-acetyl-L-ornithine + L-glutamate <=> N-acetyl-L-glutamate(2-) + Ornithine | cytosol | 2.3.1.35 | 868189.3.4840.peg | -
ACGK: acetylglutamate kinase | N-acetyl-L-glutamate(2-) + ATP => N-acetyl-L-gamma-glutamyl phosphate(3-) + ADP | cytosol | 2.7.2.8 | (BE97_RS02035 or WP_001295507.1) or (WP_001295507.1 or BE97_RS02035) | -
ARGAMDTR: L-Arginine:glycine amidinotransferase | 4-Aminobutanoate + L-arginine <=> 4-Guanidinobutanoate + Ornithine | cytosol | - | BE97_RS18480 or BE97_RS02095 or BE97_RS22610 | -
4GBTAH: 4-Guanidinobutanoate amidinohydrolase | 4-Guanidinobutanoate + H2O <=> 4-Aminobutanoate + Urea | cytosol | - | WP_001299008.1 or BE97_RS21000 | -
ADMDC: Adenosylmethionine Decarboxylase | S-Adenosyl-L-methionine + H+ => S-Adenosylmethioninamine + CO2 | cytosol | 4.1.1.50 | BE97_RS22090 | -
ALPHNH: allophanate hydrolase | Allophanate + H2O + 3 H+ => 2 CO2 + 2 Ammonium | cytosol | 3.5.1.54 | BE97_RS19185 and BE97_RS19190 | -
AMID: amidase | 4-Guanidinobutanamide + H2O => 4-Guanidinobutanoate + Ammonium | cytosol | 3.5.1.4 | BE97_RS21360 | -
AMID2: amidase | H2O + 2-Phenylacetamide => Ammonium + phenylacetate | cytosol | 3.5.1.4 | BE97_RS21360 | -
AMID4: amidase | Acetamide + H2O => Acetate + Ammonium | cytosol | 3.5.1.4 | BE97_RS21360 | -
AMID5: amidase | Acrylamide + H2O => acrylate + Ammonium | cytosol | 3.5.1.4 | BE97_RS21360 | -
ARGDC: arginine decarboxylase | L-arginine + H+ => agmatinium(2+) + CO2 | cytosol | 4.1.1.19 | BE97_RS01260 or BE97_RS07490 or (WP_001295380.1 or WP_000978651.1) | -
AGMT: agmatinase | agmatinium(2+) + H2O => Putrescine + Urea | cytosol | 3.5.3.11 | BE97_RS07500 or WP_000105566.1 | -
PSCNABT: Spermidine:putrescine 4-aminobutyltransferase | Putrescine + Spermidine <=> trimethylenediaminium + Homospermidine | cytosol | - | BE97_RS02135 or WP_001298967.1 | -
PTRCABT: Putrescine:putrescine 4-aminobutyltransferase (ammonia-forming) | 2 Putrescine <=> Homospermidine + Ammonium | cytosol | - | WP_001298967.1 or BE97_RS02135 | -
PTRCTA: Putrescine Transaminase | 2-Oxoglutarate + Putrescine => 4-Aminobutanal + L-glutamate | cytosol | 2.6.1.29 | WP_001297164.1 or BE97_RS06750 | -
ARGR: Arginine racemase | L-arginine <=> D-arginine | cytosol | - | BE97_RS10575 or BE97_RS02835 | -
AST: Arginine succinyltransferase | L-arginine + Succinyl-CoA => CoA + H+ + N2-Succinyl-L-arginine | cytosol | 2.3.1.109 | WP_000989414.1 or BE97_RS14095 | -
SADH: Succinylarginine dihydrolase | 2 H2O + 2 H+ + N2-Succinyl-L-arginine => CO2 + 2 Ammonium + N2-Succinyl-L-ornithine | cytosol | 2.6.1.69 | BE97_RS14105 or WP_000995010.1 | -
SOTA: Succinylornithine transaminase | 2-Oxoglutarate + N2-Succinyl-L-ornithine => L-glutamate + N2-Succinyl-L-glutamate 5-semialdehyde | cytosol | 2.6.1.81 | BE97_RS14090 | -
SGSAD: Succinylglutamic semialdehyde dehydrogenase | H2O + NAD+ + N2-Succinyl-L-glutamate 5-semialdehyde => 2 H+ + NADH + N2-Succinyl-L-glutamate | cytosol | 1.2.1.71 | BE97_RS14100 | -
SGDS: Succinylglutamate desuccinylase | H2O + N2-Succinyl-L-glutamate => L-glutamate + Succinate | cytosol | 3.5.1.96 | (BE97_RS14110 or WP_000368492.1) or (BE97_RS14110 or WP_000368492.1) | -
CBMK: Carbamate kinase | ATP + CO2 + Ammonium => ADP + Carbamoyl phosphate + 2 H+ | cytosol | - | WP_000855356.1 or BE97_RS20135 or BE97_RS21085 or WP_000661649.1 | -
ACOCT: N-acetylornithine carbamoyltransferase | N(2)-acetyl-L-ornithine + Carbamoyl phosphate => N-Acetyl-L-citrulline + phosphate | cytosol | 2.1.3.9 | WP_000098612.1 or BE97_RS10085 or BE97_RS07545 or WP_000087280.1 | -
CRTNIH: Creatinine iminohydrolase | creatinine + H2O + H+ <=> N-Methylhydantoin + Ammonium | cytosol | - | BE97_RS16245 or WP_001176295.1 | -
EHGLAT: L-Erythro-4-Hydroxyglutamate:2-Oxoglutarate Aminotransferase | 2-Oxoglutarate + erythro-4-hydroxy-L-glutamate(1-) => 4-hydroxy-2-oxoglutarate(2-) + L-glutamate | cytosol | 2.6.1.1 | BE97_RS17965 or WP_000462687.1 | -
DDPGA: 2-dehydro-3-deoxy-phosphogluconate aldolase | 4-hydroxy-2-oxoglutarate(2-) <=> glyoxylate + Pyruvate | cytosol | 4.1.2.14 | ((BE97_RS13605 or BE97_RS07535) and BE97_RS13605) or (BE97_RS13605 or BE97_RS07535) | -
GGGABADr: gamma-glutamyl-gamma aminobutyric acid dehydrogenase | gamma-glutamyl-gamma-butyraldehyde + H2O + NADP+ <=> gamma-glutamyl-gamma aminobutyric acid + 2 H+ + NADPH | cytosol | 1.2.1.- | BE97_RS16135 or (WP_001289165.1 or BE97_RS04925 or WP_000799956.1) | -
GGGABARr: Gamma-glutamyl-gamma aminobutyric acid dehydrogenase, NAD | gamma-glutamyl-gamma-butyraldehyde + H2O + NAD+ <=> gamma-glutamyl-gamma aminobutyric acid + 2 H+ + NADH | cytosol | 1.2.1.- | BE97_RS16135 or (BE97_RS04925 or WP_001289165.1 or WP_000799956.1) | -
MTAN: methylthioadenosine nucleosidase | 5-Methylthioadenosine + H2O => 5-Methylthio-D-ribose + Adenine | cytosol | 3.2.2.16 | BE97_RS21900 and BE97_RS21900 | -
P5CRyr: L-ProlineNADP+ 5-oxidoreductase | NADP+ + L-proline <=> 1-Pyrroline-5-carboxylate + 2 H+ + NADPH | cytosol | 1.5.1.2 | WP_001295331.1 or BE97_RS20775 | -
PRO1x: L-ProlineNAD+ 5-Oxidoreductase | NAD+ + L-proline => 1-Pyrroline-5-carboxylate + 2 H+ + NADH | cytosol | 1.5.1.2, 1.5.99.8 | BE97_RS20775 or WP_001295331.1 | -
PROD2: Proline Dehydrogenase | FAD + L-proline => 1-Pyrroline-5-carboxylate + FADH2 + H+ | cytosol | 1.5.-.-, 1.5.99.8 | BE97_RS17470 | -
PROD3: Proline dehydrogenase (trans-4-Hydroxy-L-proline) | trans-4-hydroxy-L-proline + FAD <=> L-1-Pyrroline-3-hydroxy-5-carboxylate + FADH2 + H+ | cytosol | 1.5.99.8 | BE97_RS17470 | -
GSPMDA: Glutathionylspermidine amidase | Glutathionylspermidine + H2O => Reduced glutathione + Spermidine | cytosol | 3.5.1.78 | BE97_RS07215 | -
GSPMDS: Glutathionylspermidine synthetase | ATP + Reduced glutathione + Spermidine => ADP + Glutathionylspermidine + H+ + phosphate | cytosol | 6.3.1.8 | BE97_RS07215 | -
SPMDAT1: Spermidine acetyltransferase | Acetyl-CoA + Spermidine => N(1)-acetylspermidinium(2+) + CoA + H+ | cytosol | 2.3.1.57 | BE97_RS14900 or WP_001138581.1 | -
SPMDAT2: Spermidine acetyltransferase (N8) | Acetyl-CoA + Spermidine => CoA + H+ + N(8)-acetylspermidinium(2+) | cytosol | 2.3.1.57, 2.6.1.29 | BE97_RS14900 or WP_001138581.1 | -